One subsystem of KBase model GCF_000785705.2, a genome-scale metabolic model of Methylomonas denitrificans: 3 reactions and 3 genes.
The model file names no subsystems; reactions are grouped by the subsystem or pathway that their identifiers have in BiGG, VMH, KEGG or MetaCyc, so a group may be only a fragment of its pathway.

- ATP + L-Alanine + UDP-MurNAc → ADP + Phosphate + H+ + UDP-N-acetylmuramoyl-L-alanine in the cytosol. UDP-N-acetylmuramate:L-alanine ligase (ADP-forming) (EC 6.3.2.8), encoded by JT25_RS12245.
- ATP + D-Glutamate + UDP-N-acetylmuramoyl-L-alanine → ADP + Phosphate + H+ + UDP-N-acetylmuramoyl-L-alanyl-D-glutamate in the cytosol. UDP-N-acetylmuramoyl-L-alanine:D-glutamate ligase(ADP-forming) (EC 6.3.2.9), encoded by JT25_RS12260.
- L-Glutamate ⇌ D-Glutamate in the cytosol. glutamate racemase (EC 5.1.1.3), encoded by JT25_RS07710.

Subsystem: D-Glutamine and D-glutamate metabolism